SRR9205927.asm1 (Gibbons-Lab/2021_microbiome_course_data): Thiamine metabolism
Organism: an organism or community that the file does not name
5 reactions and 3 genes.
The model file names no subsystems; reactions are grouped by the subsystem or pathway that their identifiers have in BiGG, VMH, KEGG or MetaCyc, so a group may be only a fragment of its pathway.

reaction | equation | compartment | EC | gene rule | PMID
4 amino 5 hydroxymethyl 2 methylpyrimidine synthetase | 5-amino-1-(5-phospho-D-ribosyl)imidazole + 2 H+ → 4-Amino-5-hydroxymethyl-2-methylpyrimidine + Glycolaldehyde + Phosphate | cytosol | - | k141_92_161 | -
Thiamin phosphatase | H2O + Thiamin monophosphate → Phosphate + Thiamin | cytosol | 3.1.3.2 | - | -
Thiamine diphosphokinase | ATP + Thiamin → AMP + H+ + Thiamine diphosphate | cytosol | 2.7.6.2 | k141_41_12 | -
Thiaminase | H2O + Thiamin → 4-Amino-5-hydroxymethyl-2-methylpyrimidine + 4-Methyl-5-(2-hydroxyethyl)-thiazole + H+ | cytosol | 3.5.99.2 | - | -
Thiazole synthesis from xylulose | L-Cysteine + 1-deoxy-D-xylulose + Oxidized ferredoxin + L-Tyrosine → 4-Hydroxy-benzyl alcohol + 4-Methyl-5-(2-hydroxyethyl)-thiazole + CO2 + Reduced ferredoxin + H2O + 2 H+ + Ammonium + Pyruvate | cytosol | - | k141_92_160 | -